L-phenylalanine biosynthesis III (cytosolic, plants) in an organism or community that the file does not name
Subsystem of agita_genomic (mishakula-group/Dechloromonas_agitata_GSM), a genome-scale metabolic model of an organism or community that the file does not name. It holds 6 reactions and 2 genes.

1. L-arogenate hydro-lyase (decarboxylating; L-phenylalanine-forming) (AROH), EC 4.2.1.51
   H+-c0 + Pretyrosine-c0 → H2O-c0 + CO2-c0 + L-Phenylalanine-c0  (cytosol)
   Genes: NZ_KI912532_1_3332689_3331628

2. L-Phenylalanine:2-oxoglutarate aminotransferase (rxn00493_c0), EC 2.6.1.57
   2-Oxoglutarate-c0 + L-Phenylalanine-c0 ⇌ L-Glutamate-c0 + Phenylpyruvate-c0  (cytosol)
   Genes: NZ_KI912532_1_2686672_2685488

3. L-tyrosine:2-oxoglutarate aminotransferase (TYRTA), EC 2.6.1.57
   2-Oxoglutarate-c0 + L-Tyrosine-c0 ⇌ L-Glutamate-c0 + p-hydroxyphenylpyruvate-c0  (cytosol)
   Genes: NZ_KI912532_1_2686672_2685488

4. R07396 (ARAT), EC 2.6.1.57
   L-Glutamate-c0 + 4-methylthio 2-oxobutyrate-c0 ⇌ 2-Oxoglutarate-c0 + L-Methionine-c0  (cytosol)
   Genes: NZ_KI912532_1_2686672_2685488

5. L-arogenate:2-oxoglutarate aminotransferase (rxn01270_c0), EC 2.6.1.57
   Oxaloacetate-c0 + Pretyrosine-c0 ⇌ L-Aspartate-c0 + Prephenate-c0  (cytosol)
   Genes: NZ_KI912532_1_2686672_2685488

6. prephenate hydro-lyase (decarboxylating; phenylpyruvate-forming) (rxn01000_c0), EC 4.2.1.51
   H+-c0 + Prephenate-c0 → H2O-c0 + CO2-c0 + Phenylpyruvate-c0  (cytosol)
   Genes: NZ_KI912532_1_3332689_3331628

Genes: NZ_KI912532_1_3332689_3331628, NZ_KI912532_1_2686672_2685488